Oxidative Phosphorylation in Oxynema acuminatum PCC 6304
Subsystem of KBase model GCF_000317105.1, a genome-scale metabolic model of Oxynema acuminatum PCC 6304. It holds 15 reactions and 19 genes.
The model file names no subsystems; reactions are grouped by the subsystem or pathway that their identifiers have in BiGG, VMH, KEGG or MetaCyc, so a group may be only a fragment of its pathway.

1. quinone reductase, EC 1.6.5.2, 1.6.99.6
   NADPH + H+ + Ubiquinone-8 -> NADP + Ubiquinol-8  (cytosol)
   Genes: OSCIL6304_RS27535 and OSCIL6304_RS12600 and OSCIL6304_RS20350 and OSCIL6304_RS20340 and OSCIL6304_RS14705 and OSCIL6304_RS20345 and OSCIL6304_RS14710

2. hydrogenase (ubiquinone-8: 2 protons), EC 1.18.99.1
   2 H+ [cytosol] + H2 [cytosol] + Ubiquinone-8 [cytosol] -> 2 H+ [extracellular space] + Ubiquinol-8 [cytosol]
   Genes: OSCIL6304_RS22770

3. succinate dehyrdogenase
   FADH2 + Ubiquinone-8 -> FAD + H+ + Ubiquinol-8  (cytosol)
   Genes: OSCIL6304_RS19705 and OSCIL6304_RS16745

4. quinone reductase, EC 1.6.5.2, 1.6.5.3
   NADH + H+ + 2-Demethylmenaquinone 8 -> NAD + 2-Demethylmenaquinol 8  (cytosol)
   Genes: OSCIL6304_RS16790 and OSCIL6304_RS19640

5. NADH dehydrogenase (demethylmenaquinone-8 & 2.8 protons), EC 1.6.5.3
   NADH [cytosol] + 3.8 H+ [cytosol] + 2-Demethylmenaquinone 8 [cytosol] <-> NAD [cytosol] + 2.8 H+ [extracellular space] + 2-Demethylmenaquinol 8 [cytosol]
   Genes: OSCIL6304_RS27535 and OSCIL6304_RS12600 and OSCIL6304_RS20350 and OSCIL6304_RS20340 and OSCIL6304_RS14705 and OSCIL6304_RS20345 and OSCIL6304_RS14710

6. NAD(P) transhydrogenase, EC 1.6.1.1
   NADH [cytosol] + NADP [cytosol] + 2 H+ [extracellular space] <-> NAD [cytosol] + NADPH [cytosol] + 2 H+ [cytosol]
   Genes: OSCIL6304_RS26845 and OSCIL6304_RS26855 and OSCIL6304_RS26850

7. lactate oxidation, EC 1.1.2.3
   L-Lactate + Ubiquinone-8 -> Pyruvate + Ubiquinol-8  (cytosol)
   Genes: OSCIL6304_RS26195

8. quinone reductase, EC 1.6.5.2, 1.6.99.6
   NADPH + H+ + 2-Demethylmenaquinone 8 -> NADP + 2-Demethylmenaquinol 8  (cytosol)
   Genes: OSCIL6304_RS27535 and OSCIL6304_RS12600 and OSCIL6304_RS20350 and OSCIL6304_RS20340 and OSCIL6304_RS14705 and OSCIL6304_RS20345 and OSCIL6304_RS14710

9. Nitrate reductase (Ubiquinol-8), EC 1.7.99.4
   2 H+ [cytosol] + Nitrate [cytosol] + Ubiquinol-8 [cytosol] -> H2O [cytosol] + 2 H+ [extracellular space] + Nitrite [cytosol] + Ubiquinone-8 [cytosol]
   Genes: OSCIL6304_RS29655

10. Nitrate reductase (Menaquinol-8)
   2 H+ [cytosol] + Nitrate [cytosol] + Menaquinol 8 [cytosol] <-> H2O [cytosol] + 2 H+ [extracellular space] + Nitrite [cytosol] + Menaquinone 8 [cytosol]
   Genes: OSCIL6304_RS29655

11. NADH dehydrogenase (menaquinone-8 & 0 protons), EC 1.6.5.3
   NADH + H+ + Menaquinone 8 -> NAD + Menaquinol 8  (cytosol)
   Genes: OSCIL6304_RS16790 and OSCIL6304_RS19640

12. cytochrome oxidase bd (menaquinol-8: 2 protons)
   0.5 O2 [cytosol] + 2 H+ [cytosol] + Menaquinol 8 [cytosol] -> H2O [cytosol] + 2 H+ [extracellular space] + Menaquinone 8 [cytosol]
   Genes: OSCIL6304_RS22770 or OSCIL6304_RS22765 or OSCIL6304_RS17720

13. NADH dehydrogenase (menaquinone-8 & 2 protons), EC 1.6.5.3
   NADH [cytosol] + 3 H+ [cytosol] + Menaquinone 8 [cytosol] -> NAD [cytosol] + 2 H+ [extracellular space] + Menaquinol 8 [cytosol]
   Genes: OSCIL6304_RS27535 and OSCIL6304_RS12600 and OSCIL6304_RS20350 and OSCIL6304_RS20340 and OSCIL6304_RS14705 and OSCIL6304_RS20345 and OSCIL6304_RS14710

14. NADPH Quinone Reductase (Menaquinone-8), EC 1.6.99.6
   NADPH + H+ + Menaquinone 8 -> NADP + Menaquinol 8  (cytosol)
   Genes: OSCIL6304_RS27535 and OSCIL6304_RS12600 and OSCIL6304_RS20350 and OSCIL6304_RS20340 and OSCIL6304_RS14705 and OSCIL6304_RS20345 and OSCIL6304_RS14710

15. L-Lactate dehydrogenase (menaquinone), EC 1.1.2.3
   L-Lactate + Menaquinone 8 -> Pyruvate + Menaquinol 8  (cytosol)
   Genes: OSCIL6304_RS26195